One subsystem of AGORA2 Escherichia coli DEC5A, a genome-scale metabolic model of Escherichia coli DEC5A, version 2.01: 15 reactions and 21 genes.

- D-ribulose 5-phosphate(2-) → 3,4-dihydroxy-2-butanone 4-phosphate + Formate + proton in the cytosol. 3,4-Dihydroxy-2-butanone-4-phosphate synthase (EC 4.1.99.12), encoded by 868155.3.3722_6.peg. MetaNetX MNXR26412.
- 4-(1-D-Ribitylamino)-5-aminouracil + 3,4-dihydroxy-2-butanone 4-phosphate → 6,7-Dimethyl-8-(1-D-ribityl)lumazine + 2 Water + hydrogenphosphate in the cytosol. riboflavin synthase (EC 2.5.1.9), encoded by 868155.3.421_8.peg. MetaNetX MNXR82301.
- 2 6,7-Dimethyl-8-(1-D-ribityl)lumazine → 4-(1-D-Ribitylamino)-5-aminouracil + Riboflavin in the cytosol. riboflavin synthase (EC 2.5.1.9), encoded by 868155.3.1928_10.peg. MetaNetX MNXR84099.
- ATP + Riboflavin → ADP + FMN + proton in the cytosol. Riboflavin Kinase (EC 2.7.1.26), encoded by 868155.3.5162_19_17.peg. KEGG R00549; MetaNetX MNXR103429.
- FMN + Water → hydrogenphosphate + Riboflavin in the cytosol. Acid Phosphatase (FMN) (EC 3.1.3.2), encoded by WP_000114286.1 or WP_000985542.1. MetaNetX MNXR68280.
- ATP + FMN + proton → Flavin adenine dinucleotide oxidized + Diphosphate in the cytosol. FMN Adenylyltransferase (EC 2.7.7.2), encoded by 868155.3.5162_19_17.peg. Rhea 17240; KEGG R00161; MetaNetX MNXR95501.
- FMN + proton + Nicotinamide adenine dinucleotide - reduced → Reduced FMN + Nicotinamide adenine dinucleotide in the cytosol. FMN reductase (EC 1.5.1.29), encoded by ECDEC5A_RS19180 or WP_001028095.1. MetaNetX MNXR69003.
- 2,5-Diamino-6-(ribosylamino)-4-(3H)-pyrimidinone 5-phosphate + Water + proton → 5-Amino-6-(5-phosphoribosylamino)uracil + Ammonium in the cytosol. diaminohydroxyphosphoribosylaminopryrimidine deaminase (25drapp) (EC 3.5.4.26), encoded by 868155.3.420_2_5.peg.
- 5-Amino-6-(5-phosphoribosylamino)uracil + proton + Nicotinamide adenine dinucleotide phosphate - reduced → 5-Amino-6-(5-phosphoribitylamino)uracil + Nicotinamide adenine dinucleotide phosphate in the cytosol. 5-amino-6-(5-phosphoribosylamino)uracil reductase (EC 1.1.1.193), encoded by 868155.3.420_2_5.peg. MetaNetX MNXR745.
- 5-Amino-6-(5-phosphoribitylamino)uracil + Water → 4-(1-D-Ribitylamino)-5-aminouracil + hydrogenphosphate in the cytosol. pyrimidine phosphatase (EC 3.1.3.-), encoded by WP_001302045.1. MetaNetX MNXR4352.
- 4 Fe2+ + 4 proton + O2 → 4 Fe3+ + 2 Water in the cytosol. Ferroxidase (EC 1.16.3.1), encoded by ECDEC5A_RS19815. MetaNetX MNXR2250.
- GTP + 3 Water → 2,5-Diamino-6-hydroxy-4-(5-phosphoribosylamino)-pyrimidine + Formate + 2 proton + Diphosphate in the cytosol. GTP cyclohydrolase II (EC 3.5.4.25), encoded by 868155.3.1461.peg. MetaNetX MNXR2835.
- 2,5-Diamino-6-hydroxy-4-(5-phosphoribosylamino)-pyrimidine + Water + proton → 5-Amino-6-(5-phosphoribosylamino)uracil + Ammonium in the cytosol. diaminohydroxyphosphoribosylaminopyrimidine deaminase (EC 3.5.4.26), encoded by (ECDEC5A_RS21900 and ECDEC5A_RS21900) or (ECDEC5A_RS08675 or ECDEC5A_RS0126215 or WP_000012247.1). MetaNetX MNXR82287.
- ATP + GTP → AMP + Guanosine 3-diphosphate 5-triphosphate + proton in the cytosol. GTP diphosphokinase (EC 2.7.6.5), encoded by ECDEC5A_RS09170 or ECDEC5A_RS20110 or WP_000226815.1. MetaNetX MNXR69192.
- Water + NMN → hydrogenphosphate + N-Ribosylnicotinamide in the cytosol. 5-Nucleotidase (dTMP) (EC 3.1.3.35, 3.1.3.5, 3.1.3.89), encoded by ECDEC5A_RS21575 or ECDEC5A_RS02475. MetaNetX MNXR15016.

Subsystem: Vitamin B2 metabolism